One subsystem of 1392476.3 (emmamglass/PATHGENN), a genome-scale metabolic model of Staphylococcus aureus subsp. aureus 6850: 22 reactions and 22 genes.
The model file names no subsystems; reactions are grouped by the subsystem or pathway that their identifiers have in BiGG, VMH, KEGG or MetaCyc, so a group may be only a fragment of its pathway.
Identifiers like span:AWL63_07680 are KEGG genes, often of other species, which seem to stand in for this genome's matching genes.

1. R05614, EC 2.1.1.64
   2-Octaprenyl-3-methyl-5-hydroxy-6-methoxy-1,4-benzoquinone + S-Adenosyl-L-methionine ⇌ S-Adenosyl-homocysteine + Ubiquinone-8 + 3 H+  (cytosol)
   Genes: span:AWL63_07680

2. S-Adenosyl-L-Methionine:3-(All-Trans-Octaprenyl)Benzene-1,2-Diol 2-O-Methyltransferase, EC 2.1.1.222
   2-Octaprenyl-6-hydroxyphenol + S-Adenosyl-L-methionine ⇌ 2-Octaprenyl-6-methoxyphenol + S-Adenosyl-homocysteine + H+  (cytosol)
   Genes: span:AWL63_07680

3. S-Adenosyl-L-Methionine:3-Polyprenylcatechol 1-O-Methyltransferase;, EC 2.1.1.-, 2.1.1.222
   3-Polyprenylcatechol + S-Adenosyl-L-methionine ⇌ 2-Polyprenyl-6-methoxyphenol + S-Adenosyl-homocysteine + H+  (cytosol)
   Genes: span:AWL63_07680

4. R08781, EC 2.1.1.114, 2.1.1.64
   2-Polyprenyl-3-methyl-5-hydroxy-6-methoxy-1,4-benzoquinone + S-Adenosyl-L-methionine ⇌ Q + S-Adenosyl-homocysteine  (cytosol)
   Genes: span:AWL63_07680

5. R08774, EC 2.1.1.201
   2-Polyprenyl-6-methoxy-1,4-benzoquinone + S-Adenosyl-L-methionine ⇌ 2-Polyprenyl-3-methyl-6-methoxy-1,4-benzoquinone + S-Adenosyl-homocysteine + H+  (cytosol)
   Genes: saue:RSAU_000047 or saue:RSAU_001341

6. S-Adenosyl-L-Methione:Demethylmenaquinone Methyltransferase, EC 2.1.1.163
   2dmmq7 + S-Adenosyl-L-methionine ⇌ S-Adenosyl-homocysteine + H+ + mql7  (cytosol)
   Genes: saue:RSAU_000047 or saue:RSAU_001341

7. S-adenosyl-L-methione:demethylmenaquinol methyltransferase, EC 2.1.1.163
   Demethylmenaquinol + S-Adenosyl-L-methionine ⇌ S-Adenosyl-homocysteine + H+ + Menaquinol  (cytosol)
   Genes: saue:RSAU_000047 or saue:RSAU_001341

8. Nadh:Menaquinone Oxidoreductase, EC 1.6.5.2
   mql7 + NADH + H+ ⇌ Menaquinol + NAD  (cytosol)
   Genes: bmyo:BG05_2706 or ooe:OEOE_1767 or pdh:B9T62_06150 or mii:BTJ40_11310 or swa:A284_10550

9. rxn03397_c, EC 2.1.1.201
   2-Octaprenyl-6-methoxy-1,4-benzoquinone + S-Adenosyl-L-methionine → 2-Octaprenyl-3-methyl-6-methoxy-1,4-benzoquinone + S-Adenosyl-homocysteine + H+  (cytosol)
   Genes: saue:RSAU_000047 or saue:RSAU_001341

10. RXN-2562, EC 2.1.1.95
   delta-Tocopherol + S-Adenosyl-L-methionine → beta-Tocopherol + S-Adenosyl-homocysteine + H+  (cytosol)
   Genes: cyn:Cyan7425_3207

11. S-adenosyl-L-methionine:gamma-tocopherol 5-O-methyltransferase, EC 2.1.1.95
   gamma-Tocopherol + S-Adenosyl-L-methionine → Vitamin E + S-Adenosyl-homocysteine + H+  (cytosol)
   Genes: cyn:Cyan7425_3207

12. 4-Hydroxybenzoyl-CoA hydrolase, EC 3.1.2.23
   4-Hydroxybenzoyl-CoA + H2O → 4-Hydroxybenzoate + CoA + H+  (cytosol)
   Genes: ppud:DW66_4438

13. Tyrosine Transaminase, EC 2.6.1.1, 2.6.1.5, 2.6.1.57
   L-Tyrosine + 2-Oxoglutarate ⇌ p-hydroxyphenylpyruvate + L-Glutamate  (cytosol)
   Genes: suu:M013TW_2660 or saue:RSAU_000698 or mdv:C5Q96_00430 or tphg:FUT81_09625

14. Menf, EC 5.4.4.2, 5.4.99.6
   Chorismate ⇌ Isochorismate  (cytosol)
   Genes: sue:SAOV_0988

15. Sephchc Synthase, EC 2.2.1.9
   2-Oxoglutarate + H+ + Isochorismate → CO2 + 2-Succinyl-5-enolpyruvyl-6-hydroxy-3-cyclohexene-1-carboxylate  (cytosol)
   Genes: sac:SACOL1052

16. 5-Enolpyruvoyl-6-Hydroxy-2-Succinylcyclohex-3-Ene-1-Carboxylate Pyruvate-Lyase [(1R,6R)-6-Hydroxy-2-Succinylcyclohexa-2,4-Diene-1-Carboxylate-Forming], EC 4.2.99.20
   2-Succinyl-5-enolpyruvyl-6-hydroxy-3-cyclohexene-1-carboxylate → Pyruvate + SHCHC  (cytosol)
   Genes: suu:M013TW_0974

17. (1R,6R)-6-hydroxy-2-succinylcyclohexa-2,4-diene-1-carboxylate hydrolyase (2-succinylbenzoate-forming), EC 4.2.1.113
   SHCHC → Succinylbenzoate + H2O  (cytosol)
   Genes: saue:RSAU_001648

18. O-Succinylbenzoate:CoA ligase (AMP-forming), EC 6.2.1.26
   Succinylbenzoate + ATP + CoA → Succinylbenzoyl-CoA + PPi + AMP + H+  (cytosol)
   Genes: saue:RSAU_001649

19. Naphthoate Synthase, EC 4.1.3.36
   H+ + Succinylbenzoyl-CoA ⇌ H2O + 1,4-Dihydroxy-2-naphthoyl-CoA  (cytosol)
   Genes: sar:SAR1019

20. 1,4-dihydroxy-2-naphthoyl-CoA hydrolase, EC 3.1.2.28
   1,4-Dihydroxy-2-naphthoyl-CoA + H2O → 1-4-Dihydroxy-2-naphthoate + CoA + H+  (cytosol)
   Genes: sdp:NCTC12225_02125

21. rxn04673, EC 2.5.1.-
   Phytyl diphosphate + 1-4-Dihydroxy-2-naphthoate → Demethylphylloquinone + CO2 + PPi + 2 H+  (cytosol)
   Genes: suu:M013TW_0971

22. rxn04674, EC 2.1.1.163
   Demethylphylloquinone + S-Adenosyl-L-methionine → Vitamin K1 + S-Adenosyl-homocysteine + H+  (cytosol)
   Genes: saue:RSAU_000047 or saue:RSAU_001341

Subsystem: Ubiquinone and other terpenoid-quinone biosynthesis